Pathway: Nucleotide metabolism - Spiribacter roseus
KEGG pathway sros01232
Organism: Spiribacter roseus (Prokaryotes > Bacteria > other Gammaproteobacteria > Spiribacter)
Projected from a reference pathway through KEGG orthologs, so not all of it need apply to this organism.
Class: Pathway map

[Guanine ribonucleotide biosynthesis, IMP => GDP,GTP (module M00050, complete in this genome)]
(1) IMP => Xanthosine 5'-phosphate. IMP + NAD+ + H2O <=> Xanthosine 5'-phosphate + NADH + H+ (R01130, EC 1.1.1.205). Catalysed by IMP dehydrogenase: BBH56_05360.
(2) Xanthosine 5'-phosphate => GMP. ATP + Xanthosine 5'-phosphate + Ammonia <=> AMP + Diphosphate + GMP (R01230, EC 6.3.5.2). Catalysed by GMP synthase (glutamine-hydrolysing): BBH56_05355. Alternatively: ATP + Xanthosine 5'-phosphate + L-Glutamine + H2O <=> AMP + Diphosphate + GMP + L-Glutamate (R01231, EC 6.3.5.2). Catalysed by GMP synthase (glutamine-hydrolysing): BBH56_05355.
(3) GMP <=> GDP. ATP + GMP <=> ADP + GDP (R00332, EC 2.7.4.8). Catalysed by guanylate kinase: BBH56_00565.
(4) GDP <=> GTP. ATP + GDP <=> ADP + GTP (R00330, EC 2.7.4.6). Catalysed by nucleoside-diphosphate kinase: BBH56_02205.

[Pyrimidine ribonucleotide biosynthesis, UMP => UDP/UTP,CDP/CTP (module M00052, complete in this genome)]
(1) UMP <=> UDP. ATP + UMP <=> ADP + UDP (R00158, EC 2.7.4.22). Catalysed by uridylate kinase: BBH56_04345.
(2) UDP <=> UTP. ATP + UDP <=> ADP + UTP (R00156, EC 2.7.4.6). Catalysed by nucleoside-diphosphate kinase: BBH56_02205.
(3) UTP => CTP. ATP + UTP + Ammonia <=> ADP + Orthophosphate + CTP (R00571, EC 6.3.4.2). Catalysed by CTP synthase: BBH56_04265. Alternatively: ATP + UTP + L-Glutamine + H2O <=> ADP + Orthophosphate + CTP + L-Glutamate (R00573, EC 6.3.4.2). Catalysed by CTP synthase: BBH56_04265.
(4) CTP <=> CDP. ATP + CDP <=> ADP + CTP (R00570, EC 2.7.4.6). Catalysed by nucleoside-diphosphate kinase: BBH56_02205.

[Adenine ribonucleotide biosynthesis, IMP => ADP,ATP (module M00049, complete in this genome)]
(1) IMP => N6-(1,2-Dicarboxyethyl)-AMP. GTP + IMP + L-Aspartate <=> GDP + Orthophosphate + N6-(1,2-Dicarboxyethyl)-AMP (R01135, EC 6.3.4.4). Catalysed by adenylosuccinate synthase: BBH56_01915.
(2) N6-(1,2-Dicarboxyethyl)-AMP => AMP. N6-(1,2-Dicarboxyethyl)-AMP <=> Fumarate + AMP (R01083, EC 4.3.2.2). Catalysed by adenylosuccinate lyase: BBH56_03745.
(3) AMP <=> ADP. ATP + AMP <=> 2 ADP (R00127, EC 2.7.4.3). Catalysed by adenylate kinase: BBH56_02240.
(4) ADP <=> ATP. ATP + NDP <=> ADP + Nucleoside triphosphate (R00331, EC 2.7.4.6). Catalysed by nucleoside-diphosphate kinase: BBH56_02205.

[Deoxyribonucleotide biosynthesis, ADP/GDP/CDP/UDP => dATP/dGTP/dCTP/dUTP (module M00053, partly present)]
(1) ADP => dADP. dADP + Thioredoxin disulfide + H2O <=> Thioredoxin + ADP (R02017, EC 1.17.4.1). Catalysed by ribonucleoside-diphosphate reductase alpha chain: BBH56_06235.
(2) dADP <=> dATP. ATP + dADP <=> ADP + dATP (R01137, EC 2.7.4.6). Catalysed by nucleoside-diphosphate kinase: BBH56_02205.
(3) New starting compound: GDP => dGDP. dGDP + Thioredoxin disulfide + H2O <=> GDP + Thioredoxin (R02019, EC 1.17.4.1). Catalysed by ribonucleoside-diphosphate reductase alpha chain: BBH56_06235.
(4) dGDP <=> dGTP. ATP + dGDP <=> ADP + dGTP (R01857, EC 2.7.4.6). Catalysed by nucleoside-diphosphate kinase: BBH56_02205.
(5) New starting compound: CDP => dCDP. dCDP + Thioredoxin disulfide + H2O <=> Thioredoxin + CDP (R02024, EC 1.17.4.1). Catalysed by ribonucleoside-diphosphate reductase alpha chain: BBH56_06235.
(6) dCDP <=> dCTP. ATP + dCDP <=> ADP + dCTP (R02326, EC 2.7.4.6). Catalysed by nucleoside-diphosphate kinase: BBH56_02205.
(7) New starting compound: UDP <=> dUDP. dUDP + Thioredoxin disulfide + H2O <=> Thioredoxin + UDP (R02018, EC 1.17.4.1). Catalysed by ribonucleoside-diphosphate reductase alpha chain: BBH56_06235.
(8) dUDP <=> dUTP. ATP + dUDP <=> ADP + dUTP (R02331, EC 2.7.4.6). Catalysed by nucleoside-diphosphate kinase: BBH56_02205.

[Pyrimidine deoxyribonucleotide biosynthesis, UDP => dTTP (module M00938, partly present)]
(1) UDP <=> dUDP. Reaction R02018 (BBH56_06235), as in step 7 of module M00053.
(2) dUDP <=> dUTP. Reaction R02331 (BBH56_02205), as in step 8 of module M00053.
(3) dUTP => dUMP. dUTP + H2O <=> dUMP + Diphosphate (R02100, EC 3.6.1.23). Catalysed by dUTP diphosphatase: BBH56_00230.
(4) dUMP => dTMP. dUMP + 5,10-Methylenetetrahydrofolate <=> Dihydrofolate + dTMP (R02101, EC 2.1.1.45). Catalysed by thymidylate synthase: BBH56_08425.
(5) dTMP => dTDP. ATP + dTMP <=> ADP + dTDP (R02094, EC 2.7.4.9). Catalysed by dTMP kinase: BBH56_03915.
(6) dTDP <=> dTTP. ATP + dTDP <=> ADP + dTTP (R02093, EC 2.7.4.6). Catalysed by nucleoside-diphosphate kinase: BBH56_02205.

[Adenine ribonucleotide degradation, AMP => Urate (module M00958, partly present)]
(1) AMP => IMP. Reaction R00181. No gene is listed for this step.
(2) IMP => Inosine. IMP + H2O <=> Inosine + Orthophosphate (R01126, EC 3.1.3.5). Catalysed by 5'/3'-nucleotidase: BBH56_04225.
(3) From the substrate of step 1: AMP => Adenosine. AMP + H2O <=> Adenosine + Orthophosphate (R00183, EC 3.1.3.5). Catalysed by 5'/3'-nucleotidase: BBH56_04225.
(4) Adenosine => Inosine. Adenosine + H2O <=> Inosine + Ammonia (R01560, EC 3.5.4.4). Catalysed by purine-nucleoside/S-methyl-5'-thioadenosine phosphorylase / adenosine deaminase: BBH56_01140.
(5) Inosine <=> Hypoxanthine. Inosine + Orthophosphate <=> Hypoxanthine + alpha-D-Ribose 1-phosphate (R01863, EC 2.4.2.1). Catalysed by purine-nucleoside phosphorylase: BBH56_07335; purine-nucleoside/S-methyl-5'-thioadenosine phosphorylase / adenosine deaminase: BBH56_01140.
(6) Hypoxanthine => Xanthine. Reaction R01768 or R01769. No gene is listed for this step.
(7) Xanthine => Urate. Reaction R02103 or R02107. No gene is listed for this step.

[Guanine ribonucleotide degradation, GMP => Urate (module M00959, partly present)]
(1) GMP => Guanosine. GMP + H2O <=> Guanosine + Orthophosphate (R01227, EC 3.1.3.5). Catalysed by 5'/3'-nucleotidase: BBH56_04225.
(2) Guanosine <=> Guanine. Guanosine + Orthophosphate <=> Guanine + alpha-D-Ribose 1-phosphate (R02147, EC 2.4.2.1). Catalysed by purine-nucleoside phosphorylase: BBH56_07335; purine-nucleoside/S-methyl-5'-thioadenosine phosphorylase / adenosine deaminase: BBH56_01140.
(3) Guanine => Xanthine. Reaction R01676. No gene is listed for this step.
(4) Xanthine => Urate. Reaction R02103 or R02107. No gene is listed for this step.

[Further reactions]
- Adenine <=> AMP. AMP + Diphosphate <=> Adenine + 5-Phospho-alpha-D-ribose 1-diphosphate (R00190, EC 2.4.2.7). Catalysed by adenine phosphoribosyltransferase: BBH56_08200.
- Adenine => Hypoxanthine. Adenine + H2O <=> Hypoxanthine + Ammonia (R01244, EC 3.5.4.2). Catalysed by adenine deaminase: BBH56_04820.
- Hypoxanthine => IMP. IMP + Diphosphate <=> Hypoxanthine + 5-Phospho-alpha-D-ribose 1-diphosphate (R01132, EC 2.4.2.8). Catalysed by hypoxanthine phosphoribosyltransferase: BBH56_04050.
- dGTP => Deoxyguanosine. dGTP + H2O <=> Deoxyguanosine + Triphosphate (R01856, EC 3.1.5.1). Catalysed by dGTPase: BBH56_00485.
- dGMP => Deoxyguanosine. dGMP + H2O <=> Deoxyguanosine + Orthophosphate (R01968, EC 3.1.3.5). Catalysed by 5'/3'-nucleotidase: BBH56_04225.
- Deoxyguanosine <=> Guanine. Deoxyguanosine + Orthophosphate <=> Guanine + 2-Deoxy-D-ribose 1-phosphate (R01969, EC 2.4.2.1). Catalysed by purine-nucleoside phosphorylase: BBH56_07335.
- Guanine => GMP. GMP + Diphosphate <=> Guanine + 5-Phospho-alpha-D-ribose 1-diphosphate (R01229, EC 2.4.2.8). Catalysed by hypoxanthine phosphoribosyltransferase: BBH56_04050.
- dGMP <=> dGDP. ATP + dGMP <=> ADP + dGDP (R02090, EC 2.7.4.8). Catalysed by guanylate kinase: BBH56_00565.
- Uracil => UMP. UMP + Diphosphate <=> Uracil + 5-Phospho-alpha-D-ribose 1-diphosphate (R00966, EC 2.4.2.9). Catalysed by pyrimidine operon attenuation protein / uracil phosphoribosyltransferase: BBH56_00760.
- UMP => Uridine. UMP + H2O <=> Uridine + Orthophosphate (R00963, EC 3.1.3.5). Catalysed by 5'/3'-nucleotidase: BBH56_04225.
- CMP => Cytidine. CMP + H2O <=> Cytidine + Orthophosphate (R00511, EC 3.1.3.5). Catalysed by 5'/3'-nucleotidase: BBH56_04225.
- CMP <=> CDP. ATP + CMP <=> ADP + CDP (R00512, EC 2.7.4.25). Catalysed by CMP/dCMP kinase: BBH56_02620.
- dUMP => dUDP. ATP + dUMP <=> ADP + dUDP (R02098, EC 2.7.4.9). Catalysed by dTMP kinase: BBH56_03915.
- dUMP => Deoxyuridine. dUMP + H2O <=> Deoxyuridine + Orthophosphate (R02102, EC 3.1.3.5). Catalysed by 5'/3'-nucleotidase: BBH56_04225.
- dCMP => Deoxycytidine. dCMP + H2O <=> Deoxycytidine + Orthophosphate (R01664, EC 3.1.3.5). Catalysed by 5'/3'-nucleotidase: BBH56_04225.
- dCMP <=> dCDP. ATP + dCMP <=> ADP + dCDP (R01665, EC 2.7.4.25). Catalysed by CMP/dCMP kinase: BBH56_02620.
- dCTP => dUTP. dCTP + H2O <=> dUTP + Ammonia (R02325, EC 3.5.4.13). Catalysed by dCTP deaminase: dcd (BBH56_01640).
- dTMP => Thymidine. dTMP + H2O <=> Thymidine + Orthophosphate (R01569, EC 3.1.3.5). Catalysed by 5'/3'-nucleotidase: BBH56_04225.
- dTTP => dTMP. dTTP + H2O <=> dTMP + Diphosphate (R11323, EC 3.6.1.9, 3.6.1.-). Catalysed by nucleoside triphosphate diphosphatase: BBH56_04080; nucleoside triphosphate pyrophosphatase: BBH56_07255.
- Adenosine <=> Adenine. Adenosine + Orthophosphate <=> Adenine + alpha-D-Ribose 1-phosphate (R01561, EC 2.4.2.1). Catalysed by purine-nucleoside phosphorylase: BBH56_07335; purine-nucleoside/S-methyl-5'-thioadenosine phosphorylase / adenosine deaminase: BBH56_01140.
- Xanthine => Xanthosine 5'-phosphate. Xanthosine 5'-phosphate + Diphosphate <=> Xanthine + 5-Phospho-alpha-D-ribose 1-diphosphate (R02142, EC 2.4.2.8). Catalysed by hypoxanthine phosphoribosyltransferase: BBH56_04050.
- Xanthosine 5'-phosphate => Xanthosine. Xanthosine 5'-phosphate + H2O <=> Xanthosine + Orthophosphate (R02719, EC 3.1.3.5). Catalysed by 5'/3'-nucleotidase: BBH56_04225.
- Xanthosine <=> Xanthine. Xanthosine + Orthophosphate <=> Xanthine + alpha-D-Ribose 1-phosphate (R02297, EC 2.4.2.1). Catalysed by purine-nucleoside phosphorylase: BBH56_07335.
- ATP => AMP. ATP + H2O <=> AMP + Diphosphate (R00087, EC 3.6.1.9). Catalysed by nucleoside triphosphate diphosphatase: BBH56_04080.
- GTP => GMP. GTP + H2O <=> GMP + Diphosphate (R00426, EC 3.6.1.9). Catalysed by nucleoside triphosphate diphosphatase: BBH56_04080.
- UTP => UMP. UTP + H2O <=> UMP + Diphosphate (R00662, EC 3.6.1.9, 3.6.1.-). Catalysed by nucleoside triphosphate diphosphatase: BBH56_04080; nucleoside triphosphate pyrophosphatase: BBH56_07255.
- CTP => CMP. CTP + H2O <=> CMP + Diphosphate (R00515, EC 3.6.1.9, 3.6.1.-). Catalysed by nucleoside triphosphate diphosphatase: BBH56_04080; nucleoside triphosphate pyrophosphatase: BBH56_07255.
- XTP => Xanthosine 5'-phosphate. XTP + H2O <=> Xanthosine 5'-phosphate + Diphosphate (R02720, EC 3.6.1.66). Catalysed by XTP/dITP diphosphohydrolase: BBH56_00555.
- dIDP <=> dITP. ATP + dIDP <=> ADP + dITP (R03530, EC 2.7.4.6). Catalysed by nucleoside-diphosphate kinase: BBH56_02205.
- dITP => 2'-Deoxyinosine 5'-phosphate. dITP + H2O <=> 2'-Deoxyinosine 5'-phosphate + Diphosphate (R03531, EC 3.6.1.66). Catalysed by XTP/dITP diphosphohydrolase: BBH56_00555.
- 2'-Deoxyinosine 5'-phosphate => Deoxyinosine. 2'-Deoxyinosine 5'-phosphate + H2O <=> Deoxyinosine + Orthophosphate (R12958, EC 3.1.3.5). Catalysed by 5'/3'-nucleotidase: BBH56_04225.
- Deoxyinosine <=> Hypoxanthine. Deoxyinosine + Orthophosphate <=> Hypoxanthine + 2-Deoxy-D-ribose 1-phosphate (R02748, EC 2.4.2.1). Catalysed by purine-nucleoside phosphorylase: BBH56_07335.
- IDP <=> ITP. ATP + IDP <=> ADP + ITP (R00722, EC 2.7.4.6). Catalysed by nucleoside-diphosphate kinase: BBH56_02205.
- dAMP <=> dADP. ATP + dAMP <=> ADP + dADP (R01547, EC 2.7.4.3). Catalysed by adenylate kinase: BBH56_02240.
- dAMP => Deoxyadenosine. dAMP + H2O <=> Deoxyadenosine + Orthophosphate (R02088, EC 3.1.3.5). Catalysed by 5'/3'-nucleotidase: BBH56_04225.
- Deoxyadenosine <=> Adenine. Deoxyadenosine + Orthophosphate <=> Adenine + 2-Deoxy-D-ribose 1-phosphate (R02557, EC 2.4.2.1). Catalysed by purine-nucleoside phosphorylase: BBH56_07335.

[Modules complete in this genome]
- Adenine ribonucleotide biosynthesis, IMP => ADP,ATP (M00049)
- Guanine ribonucleotide biosynthesis, IMP => GDP,GTP (M00050)
- Pyrimidine ribonucleotide biosynthesis, UMP => UDP/UTP,CDP/CTP (M00052)
